Valine, leucine and isoleucine degradation in an organism or community that the file does not name
Subsystem of SRR9274967.asm1 (Gibbons-Lab/2021_microbiome_course_data), a genome-scale metabolic model of an organism or community that the file does not name. It holds 6 reactions and 3 genes.
The model file names no subsystems; reactions are grouped by the subsystem or pathway that their identifiers have in BiGG, VMH, KEGG or MetaCyc, so a group may be only a fragment of its pathway.

1. 3-hydroxyacyl-CoA dehydratase (3-hydroxyisobutyryl-CoA) (mitochondria), EC 4.2.1.17
   2-Methylprop-2-enoyl-CoA + H2O → (S)-3-Hydroxyisobutyryl-CoA  (cytosol)
   Rhea 31175, 31176; KEGG R04224; MetaNetX MNXR138263

2. Methylcrotonoyl-CoA carboxylase, EC 6.4.1.4
   3-Methylbut-2-enoyl-CoA + ATP + Bicarbonate → 3-Methylglutaconyl-CoA + ADP + H+ + Phosphate  (cytosol)
   Genes: k141_51_7 or (k141_51_7 and k141_51_8)
   KEGG R04138; MetaNetX MNXR101411

3. Methylglutaconyl-CoA hydratase, EC 4.2.1.18
   3-Methylglutaconyl-CoA + H2O ⇌ Hydroxymethylglutaryl CoA  (cytosol)
   MetaNetX MNXR101513

4. 2-oxoisovalerate dehydrogenase (acylating; 4-methyl-2-oxopentaoate), EC 1.2.1.25
   4-Methyl-2-oxopentanoate + CoA + NAD+ ⇌ CO2 + Isovaleryl-CoA + NADH  (cytosol)
   Genes: k141_37_116
   Rhea 25177, 25178; KEGG R01651; MetaNetX MNXR102172

5. 2-oxoisovalerate dehydrogenase (acylating; 3-methyl-2-oxobutanoate), EC 1.2.1.25
   3-Methyl-2-oxobutanoate + CoA + NAD+ → CO2 + Isobutyryl-CoA + NADH  (cytosol)
   Genes: k141_37_116
   Rhea 13997, 13998; KEGG R01210; MetaNetX MNXR102173

6. 2-oxoisovalerate dehydrogenase (acylating; 3-methyl-2-oxopentanoate), EC 1.2.1.25
   (S)-3-Methyl-2-oxopentanoate + CoA + NAD+ → 2-Methylbutanoyl-CoA + CO2 + NADH  (cytosol)
   Genes: k141_37_116
   Rhea 30907, 30908; MetaNetX MNXR102174